One subsystem of 1299998.0 (lanl/friendlyNets), a genome-scale metabolic model of Tractidigestivibacter scatoligenes: 9 reactions and 6 genes.
The model file names no subsystems; reactions are grouped by the subsystem or pathway that their identifiers have in BiGG, VMH, KEGG or MetaCyc, so a group may be only a fragment of its pathway.

- 6-hydroxymethyl dihydropterin + ATP => AMP + H+ + 2-Amino-4-hydroxy-6-hydroxymethyl-7-8-dihydropteridinediphosphate in the cytosol. ATP:2-amino-4-hydroxy-6-hydroxymethyl-7,8-dihydropteridine 6'-pyrophosphotransferase (EC 2.7.6.3), encoded by WP_059053986.1.
- ABEE + 2-Amino-4-hydroxy-6-hydroxymethyl-7-8-dihydropteridinediphosphate => PPi + H+ + Dihydropteroate in the cytosol. 2-amino-4-hydroxy-6-hydroxymethyl-7,8-dihydropteridine-diphosphate:4-aminobenzoate 2-amino-4-hydroxydihydropteridine-6-methenyltransferase (EC 2.5.1.15), encoded by WP_059054177.1 or WP_059053986.1 or WP_059053986.1.
- ABEE + 6-hydroxymethyl dihydropterin <=> H2O + Dihydropteroate in the cytosol. 2-amino-4-hydroxy-6-hydroxymethyl-7,8-dihydropteridine:4-aminobenzoate 2-amino-4-hydroxydihydropteridine-6-methenyltransferase (EC 2.5.1.15), encoded by WP_059054177.1 or WP_059053986.1 or WP_059053986.1.
- ATP + L-Glutamate + Dihydropteroate => ADP + Phosphate + H+ + Dihydrofolate in the cytosol. 7,8-dihydropteroate:L-glutamate ligase (ADP-forming) (EC 6.3.2.12, 6.3.2.17), encoded by WP_059054619.1 and WP_059054619.1.
- H2O + GTP => Formamidopyrimidine nucleoside triphosphate in the cytosol. GTP 8,9-hydrolase (EC 3.5.4.16), encoded by WP_059054899.1.
- Formamidopyrimidine nucleoside triphosphate + H2O <=> Formate + 2,5-Diaminopyrimidine nucleoside triphosphate + H+ in the cytosol. formamidopyrimidine nucleoside triphosphate amidohydrolase (EC 3.5.4.16), encoded by WP_059054899.1.
- 2,5-Diaminopyrimidine nucleoside triphosphate <=> 2,5-Diamino-6-(5'-triphosphoryl-3',4'-trihydroxy-2'-oxopentyl)- amino-4-oxopyrimidine in the cytosol. 2,5-Diaminopyrimidine nucleoside triphosphate mutase (EC 3.5.4.16), encoded by WP_059053444.1 or WP_059055045.1 or WP_059054899.1.
- 2,5-Diamino-6-(5'-triphosphoryl-3',4'-trihydroxy-2'-oxopentyl)- amino-4-oxopyrimidine => 7,8-Dihydroneopterin 3'-triphosphate + H2O in the cytosol. 2-Amino-4-hydroxy-6-(erythro-1,2,3-trihydroxypropyl) dihydropteridine triphosphate hydrolase (EC 3.5.4.16), encoded by WP_059054899.1.
- ATP + L-Glutamate + Tetrahydrofolate => THF-L-glutamate + ADP + Phosphate + H+ in the cytosol. Tetrahydrofolate:L-glutamate gamma-ligase (ADP-forming) (EC 6.3.2.17), encoded by WP_059054619.1.

Genes: WP_059054177.1, WP_059053986.1, WP_059054899.1, WP_059053444.1, WP_059055045.1, WP_059054619.1

Subsystem: Folate biosynthesis